filtered-Reactions.tbl (DriesClose/Validation-PaRMMoSaHN): ceramide degradation by alpha-oxidation
Organism: an organism or community that the file does not name
25 reactions and 1 gene.

1. 2,5-dioxopentanoate:NADP+ 5-oxidoreductase, EC 1.2.1.3, 1.1.1.70
   H2O + NADP + 2,5-Dioxopentanoate <-> 2 H+ + 2-Oxoglutarate + NADPH  (cytosol)
   Genes: MAHDIM_12250

2. Acetaldehyde:NAD+ oxidoreductase, EC 1.2.1.3, 1.1.1.70
   H2O + NAD + Acetaldehyde -> 2 H+ + NADH + Acetate  (cytosol)
   Genes: MAHDIM_12250

3. 3-aminopropanal:NAD+ oxidoreductase, EC 1.2.1.3, 1.1.1.70
   2 H+ + NADH + beta-Alanine <-> H2O + NAD + 3-Aminopropanal  (cytosol)
   Genes: MAHDIM_12250

4. D-Glyceraldehyde:NAD+ oxidoreductase, EC 1.2.1.3, 1.1.1.70
   H2O + NAD + D-Glyceraldehyde -> 2 H+ + NADH + Glycerate  (cytosol)
   Genes: MAHDIM_12250

5. 4-Aminobutyraldehyde:NAD+ oxidoreductase, EC 1.2.1.3, 1.1.1.70
   H2O + NADP + 4-Aminobutanal -> 2 H+ + NADPH + GABA  (cytosol)
   Genes: MAHDIM_12250

6. 4-aminobutanal:NAD+ 1-oxidoreductase, EC 1.2.1.3, 1.1.1.70
   H2O + NAD + 4-Aminobutanal -> 2 H+ + NADH + GABA  (cytosol)
   Genes: MAHDIM_12250

7. Indole-3-acetaldehyde:NAD+ oxidoreductase, EC 1.2.1.3, 1.1.1.70
   H2O + NAD + Indoleacetaldehyde <-> 2 H+ + NADH + Indoleacetate  (cytosol)
   Genes: MAHDIM_12250

8. 2-Propyn-1-al:NAD+ oxidoreductase, EC 1.2.1.3, 1.1.1.70
   H2O + NAD + 2-Propyn-1-al <-> 2 H+ + NADH + Propynoate  (cytosol)
   Genes: MAHDIM_12250

9. D-Glucuronolactone:NAD+ oxidoreductase, EC 1.2.1.3, 1.1.1.70
   2 H2O + NAD + Glucurone -> 3 H+ + NADH + D-Glucarate  (cytosol)
   Genes: MAHDIM_12250

10. 4-Trimethylammoniobutanal:NAD+ 1-oxidoreductase, EC 1.2.1.3, 1.1.1.70
   H2O + NAD + 4-Trimethylammoniobutanal <-> 2 H+ + NADH + gamma-butyrobetaine  (cytosol)
   Genes: MAHDIM_12250

11. 3,4-Dihydroxyphenylacetaldehyde:NAD+ oxidoreductase, EC 1.2.1.3, 1.1.1.70
   H2O + NAD + Protocatechuatealdehyde <-> 2 H+ + NADH + Homoprotocatechuate  (cytosol)
   Genes: MAHDIM_12250

12. (S)-Methylmalonate semialdehyde:NAD+ oxidoreductase, EC 1.2.1.3, 1.1.1.70
   H2O + NAD + 3-Oxo-2-methylpropanoate <-> 2 H+ + NADH + Methylmalonate  (cytosol)
   Genes: MAHDIM_12250

13. Imidazole acetaldehyde:NAD+ oxidoreductase, EC 1.2.1.3, 1.1.1.70
   H2O + NAD + Imidazole acetaldehyde <-> 2 H+ + NADH + 4-Imidazoleacetate  (cytosol)
   Genes: MAHDIM_12250

14. 3alpha,7alpha-Dihydroxy-5beta-cholestan-26-al:NAD+ oxidoreductase, EC 1.2.1.3, 1.1.1.70
   H2O + NAD + 3alpha,7alpha-Dihydroxy-5beta-cholestan-26-al <-> 2 H+ + NADH + 3alpha,7alpha-Dihydroxy-5beta-cholestanate  (cytosol)
   Genes: MAHDIM_12250

15. 3,4-Dihydroxymandelaldehyde:NAD+ oxidoreductase, EC 1.2.1.3, 1.1.1.70
   H2O + NAD + 3,4-Dihydroxymandelaldehyde <-> 2 H+ + NADH + Dihydroxymandelic acid  (cytosol)
   Genes: MAHDIM_12250

16. 3-Methoxy-4-hydroxyphenylglycolaldehyde:NAD+ oxidoreductase, EC 1.2.1.3, 1.1.1.70
   H2O + NAD + 3-Methoxy-4-hydroxyphenylglycolaldehyde <-> 2 H+ + NADH + Vanillylmandelic acid  (cytosol)
   Genes: MAHDIM_12250

17. 5-Hydroxyindoleacetaldehyde:NAD+ oxidoreductase, EC 1.2.1.3, 1.1.1.70
   H2O + NAD + 5-Hydroxyindoleacetaldehyde <-> 2 H+ + NADH + 5-Hydroxyindoleacetate  (cytosol)
   Genes: MAHDIM_12250

18. N4-Acetylaminobutanal:NAD+ oxidoreductase, EC 1.2.1.3, 1.1.1.70
   H2O + NAD + N4-Acetylaminobutanal <-> 2 H+ + NADH + 4-Acetamidobutanoate  (cytosol)
   Genes: MAHDIM_12250

19. Chloroacetaldehyde:NAD+ oxidoreductase, EC 1.2.1.3, 1.1.1.70
   H2O + NAD + 2-Chloroethanal <-> 2 H+ + NADH + Chloroacetic acid  (cytosol)
   Genes: MAHDIM_12250

20. Aldehyde:NAD+ oxidoreductase, EC 1.2.1.3, 1.1.1.70
   H2O + NAD + Perillaldehyde <-> 2 H+ + NADH + Perillic acid  (cytosol)
   Genes: MAHDIM_12250

21. 1-octanal dehydrogenase (NAD+), EC 1.2.1.3, 1.1.1.70
   H2O + NAD + octanal <-> 2 H+ + NADH + octanoate  (cytosol)
   Genes: MAHDIM_12250

22. fatty aldehyde dehydrogenase, EC 1.2.1.3, 1.1.1.70
   H2O + NAD + 1-Octanal <-> 2 H+ + NADH + octanoate  (cytosol)
   Genes: MAHDIM_12250

23. aldehyde dehydrogenase, putative / antiquitin, putative, EC 1.2.1.3, 1.1.1.70
   H2O + NADP + Acetaldehyde -> 2 H+ + NADPH + Acetate  (cytosol)
   Genes: MAHDIM_12250

24. 3-Butyn-1-al:NAD+ oxidoreductase, EC 1.2.1.3, 1.1.1.70
   H2O + NAD + 3-Butyn-1-al <-> 2 H+ + NADH + 3-Butynoate  (cytosol)
   Genes: MAHDIM_12250

25. ALDEHYDE DEHYDROGENASE, EC 1.2.1.3, 1.1.1.70
   H2O + NAD + 2-Oxopropanal -> 2 H+ + Pyruvate + NADH  (cytosol)
   Genes: MAHDIM_12250